Path2Models BMID000000140212: Reactions with no subsystem (part 4 of 6)
Organism: Vibrio splendidus (strain LGP32)
767 reactions and 559 genes.

- ATP + an N10-formyl-tetrahydrofolate + L-glutamate <-> ADP + an N10-formyl-tetrahydrofolate + phosphate in the intracellular. MNXR37110_i (EC 6.3.2.17), encoded by MetaCyc_GH64_876_MONOMER.
- ADP + an N10-formyl-tetrahydrofolate + phosphate <-> a tetrahydrofolate-glutamate + ATP + formate in the intracellular. MNXR22734_i (EC 6.3.4.3), encoded by MetaCyc_GH64_3889_MONOMER.
- H2O + formyl-L-methionyl peptide <-> H(+) + formate + methionyl peptide in the intracellular. Formyl-L-methionyl peptide amidohydrolase (EC 3.5.1.88), encoded by MetaCyc_GH64_3052_MONOMER.
- 2 H(+) + H2O + dioxygen + 4-Imidazolone-5-propanoate <-> NH4(+) + formate + 4-oxoglutaramate in the intracellular. MNXR63351_i, no gene assigned.
- H2O + formyl-isoglutamine <-> formate + L-isoglutamine in the intracellular. MNXR22864_i, no gene assigned.
- H(+) + N(2)-formyl-N(1)-(5-phospho-D-ribosyl)glycinamide(2-) + ADP + phosphate <-> ATP + formate + N(1)-(5-phospho-D-ribosyl)glycinamide(1-) in the intracellular. glycinamide ribonucleotide transformylase (EC 2.1.2.-), encoded by MetaCyc_GH64_1686_MONOMER or MetaCyc_GH64_2279_MONOMER.
- H2O + GTP <-> H(+) + formate + 7,8-dihydroneopterin 3'-triphosphate(4-) in the intracellular. GTP 7,8-8,9-dihydrolase (EC 3.5.4.16), encoded by MetaCyc_GH64_3573_MONOMER or MetaCyc_GH64_1718_MONOMER.
- H(+) + a reduced hydrogenase 3 + CO(2) <-> an oxidized hydrogenase 3 + formate in the intracellular. MNXR22038_i, encoded by MetaCyc_GH64_3751_MONOMER or MetaCyc_GH64_1453_MONOMER or MetaCyc_GH64_1454_MONOMER or MetaCyc_GH64_1455_MONOMER or MetaCyc_GH64_1462_MONOMER.
- 2 H(+) + a reduced hydrogenase 3 <-> an oxidized hydrogenase 3 + H2 in the intracellular. MNXR62576_i, no gene assigned.
- H(+) + 3-amino-L-alanine + H2O <-> 2 NH4(+) + pyruvate in the intracellular. 2,3-diaminopropanoate ammonia-lyase (adding water; pyruvate-forming) (EC 4.3.1.15), encoded by MetaCyc_GH64_3134_MONOMER.
- 4 H(+) + H2O + 4 porphobilinogen(1-) <-> 4 H(+) + 4 NH4(+) + hydroxymethylbilane in the intracellular. MNXR37222_i (EC 2.5.1.61), encoded by MetaCyc_GH64_2990_MONOMER.
- H2O + uroporphyrinogen III(8-) <-> hydroxymethylbilane in the intracellular. MNXR32575_i (EC 4.2.1.75), encoded by MetaCyc_GH64_2991_MONOMER.
- H(+) + NH4(+) <-> NH4(+) in the intracellular. MNXR24226_i, no gene assigned.
- NH4(+) + pyruvate + an electron-transfer-related quinol <-> D-alanine zwitterion + H2O + an electron-transfer-related quinone in the intracellular. MNXR49238_i (EC 1.4.5.-), no gene assigned.
- pyruvate + an electron-transfer-related quinol <-> an electron-transfer-related quinone + (R)-lactate in the intracellular. MNXR49244_i (EC 1.1.5.-), encoded by MetaCyc_GH64_3235_MONOMER.
- glycerone phosphate + an electron-transfer-related quinol <-> an electron-transfer-related quinone + sn-glycerol 3-phosphate(2-) in the intracellular. MNXR49865_i (EC 1.1.5.3), encoded by MetaCyc_GH64_3198_MONOMER.
- H(+) + an electron-transfer-related quinone + NADPH <-> NADP(+) + an electron-transfer-related quinol in the intracellular. MNXR49847_i (EC 1.6.5.10), encoded by MetaCyc_GH64_2526_MONOMER.
- H2O + an electron-transfer-related quinone + a D-amino acid <-> NH4(+) + a 2-oxocarboxylate + an electron-transfer-related quinol in the intracellular. MNXR62325_i (EC 1.4.5.1), encoded by MetaCyc_GH64_1103_MONOMER.
- H2O + [tRNAArg2]-adenosine34 <-> NH4(+) + [tRNAArg2]-inosine34 in the intracellular. MNXR24109_i (EC 3.5.4.-), encoded by MetaCyc_GH64_635_MONOMER.
- H(+) + (S)-2-hydroxy-2-ethyl-3-oxobutanoate + NADPH <-> (2R,3R)-2,3-dihydroxy-3-methylpentanoate + NADP(+) in the intracellular. MNXR3146_i (EC 1.1.1.86), no gene assigned.
- H(+) + NADPH + a 3-oxoacyl-[acp] <-> NADP(+) + a (3R)-3-hydroxyacyl-[acyl-carrier protein] in the intracellular. MNXR19616_i (EC 1.1.1.100), no gene assigned.
- H2O + a trans-2-enoyl-[acyl-carrier protein] <-> a (3R)-3-hydroxyacyl-[acyl-carrier protein] in the intracellular. MNXR19611_i (EC 4.2.1.59), no gene assigned.
- H(+) + a trans-Δ3-cis-Δ5-dodecenoyl-[acp] + NADPH <-> a cis-Δ5-dodecenoyl-[acp] + NADP(+) in the intracellular. MNXR24132_i (EC 1.3.1.10), no gene assigned.
- 1-pyrroline-3-hydroxy-5-carboxylate + NADP(+) + 2 H2O <-> NADPH + H(+) + 4-hydroxy-L-glutamate: C5H8NO5 in the intracellular. RXN-14050, encoded by MetaCyc_GH64_3105_MONOMER.
- 2 H(+) + riboflavin + NADPH <-> H(+) + reduced riboflavin + NADP(+) in the intracellular. reduced-riboflavin:NADP+ oxidoreductase (EC 1.5.1.30, 1.5.1.41), encoded by MetaCyc_GH64_4508_MONOMER or MetaCyc_GH64_2998_MONOMER.
- H(+) + N-acetyl-L-2-aminoadipate 6-phosphate + NADPH <-> N-acetyl-L-2-aminoadipate semialdehyde + NADP(+) + phosphate in the intracellular. MNXR22677_i, encoded by MetaCyc_GH64_2835_MONOMER.
- a quinone + NADPH <-> NADP(+) + semiquinone in the intracellular. NADPH2:quinone oxidoreductase (EC 1.6.5.5), encoded by MetaCyc_GH64_2526_MONOMER.
- 2 H(+) + NADPH + 4-oxo-4-(pyridin-3-yl)butanoate <-> 4-oxo-4-(pyridin-3-yl)butanal + H2O + NADP(+) in the intracellular. 3-succinoylsemialdehyde-pyridine dehydrogenase (EC 1.2.1.83), no gene assigned.
- H2O + dioxygen + pseudooxynicotine <-> 4-oxo-4-(pyridin-3-yl)butanal + hydrogen peroxide + methylammonium in the intracellular. pesudooxynicotine oxidase (EC 1.4.3.24), no gene assigned.
- H(+) + 3-oxo-3-phenylpropionyl-CoA + NADPH <-> 3-hydroxy-3-phenylpropionyl-CoA + NADP(+) in the intracellular. MNXR63197_i, no gene assigned.
- H2O + (E)-cinnamoyl-CoA(4-) <-> 3-hydroxy-3-phenylpropionyl-CoA in the intracellular. MNXR22491_i, no gene assigned.
- H(+) + NADH(2-) + 3-oxo-3-phenylpropionyl-CoA <-> 3-hydroxy-3-phenylpropionyl-CoA + NAD(+) in the intracellular. MNXR62092_i, no gene assigned.
- H(+) + NADH(2-) + 2-methylacetoacetyl-CoA(4-) <-> 2-methyl-3-hydroxybutyryl-CoA + NAD(+) in the intracellular. MNXR61443_i (EC 1.1.1.178), no gene assigned.
- H2O + 2-methylbut-2-enoyl-CoA <-> 2-methyl-3-hydroxybutyryl-CoA in the intracellular. MNXR64201_i (EC 4.2.1.17), encoded by MetaCyc_GH64_3586_MONOMER.
- H(+) + NADH(2-) + 3-methoxy-4-hydroxyphenylglycolaldehyde <-> 3-methoxy-4-hydroxyphenylglycol + NAD(+) in the intracellular. MNXR21100_i (EC 1.1.1.1), encoded by MetaCyc_GH64_3528_MONOMER or MetaCyc_GH64_4398_MONOMER or MetaCyc_GH64_163_MONOMER or MetaCyc_GH64_928_MONOMER or MetaCyc_GH64_1803_MONOMER.
- H(+) + NADH(2-) + 3-methylthiopropanal <-> 3-methylthiopropanol + NAD(+) in the intracellular. MNXR22914_i (EC 1.1.1.1), encoded by MetaCyc_GH64_3528_MONOMER or MetaCyc_GH64_4398_MONOMER or MetaCyc_GH64_163_MONOMER or MetaCyc_GH64_928_MONOMER or MetaCyc_GH64_1803_MONOMER.
- H(+) + NADH(2-) + ketone <-> a secondary alcohol + NAD(+) in the intracellular. Secondary_alcohol:NAD+ oxidoreductase (EC 1.1.1.1, 1.1.1.-), encoded by MetaCyc_GH64_3528_MONOMER or MetaCyc_GH64_4398_MONOMER or MetaCyc_GH64_163_MONOMER or MetaCyc_GH64_928_MONOMER or MetaCyc_GH64_1803_MONOMER.
- phytol + NAD(+) <-> phytenal: C20H38O + NADH(2-) + H(+) in the intracellular. RXN66-478, encoded by MetaCyc_GH64_3528_MONOMER or MetaCyc_GH64_4398_MONOMER or MetaCyc_GH64_163_MONOMER or MetaCyc_GH64_928_MONOMER or MetaCyc_GH64_1803_MONOMER.
- H(+) + NADH(2-) + 3-methylbutanal <-> isoamylol + NAD(+) in the intracellular. 3-Methylbutanol:NAD(P) oxidoreductase (EC 1.1.1.1, 1.1.1.265), encoded by MetaCyc_GH64_3528_MONOMER or MetaCyc_GH64_4398_MONOMER or MetaCyc_GH64_163_MONOMER or MetaCyc_GH64_928_MONOMER or MetaCyc_GH64_1803_MONOMER.
- H(+) + NADH(2-) + 3-indoleglycolaldehyde <-> NAD(+) + indole-3-glycol in the intracellular. MNXR22689_i (EC 1.1.1.1), encoded by MetaCyc_GH64_3528_MONOMER or MetaCyc_GH64_4398_MONOMER or MetaCyc_GH64_163_MONOMER or MetaCyc_GH64_928_MONOMER or MetaCyc_GH64_1803_MONOMER.
- H(+) + NADH(2-) + 2-methylbutanal <-> 2-methylbutan-1-ol + NAD(+) in the intracellular. MNXR22908_i (EC 1.1.1.1), encoded by MetaCyc_GH64_3528_MONOMER or MetaCyc_GH64_4398_MONOMER or MetaCyc_GH64_163_MONOMER or MetaCyc_GH64_928_MONOMER or MetaCyc_GH64_1803_MONOMER.
- H(+) + NADH(2-) + (5-hydroxyindol-3-yl)acetaldehyde <-> NAD(+) + 5-hydroxytryptophol in the intracellular. MNXR21032_i (EC 1.1.1.1), encoded by MetaCyc_GH64_3528_MONOMER or MetaCyc_GH64_4398_MONOMER or MetaCyc_GH64_163_MONOMER or MetaCyc_GH64_928_MONOMER or MetaCyc_GH64_1803_MONOMER.
- DNA + NAD(+) + (deoxynucleotides)(m) <-> AMP + beta-nicotinamide D-ribonucleotide + (deoxynucleotides)(m) in the intracellular. MNXR61938_i (EC 6.5.1.2), encoded by MetaCyc_GH64_1488_MONOMER.
- diphosphate(3-) + AMP + deoxyribonucleotide <-> deoxyribonucleotide + ATP + (deoxynucleotides)(m) in the intracellular. MNXR61937_i (EC 6.5.1.1), encoded by MetaCyc_GH64_1488_MONOMER.
- NADH(2-) + CO(2) + D-ribulose 5-phosphate(2-) <-> 6-phosphonatooxy-D-gluconate + NAD(+) in the intracellular. MNXR22552_i (EC 1.1.1.-), no gene assigned.
- H2O + octanal + NAD(+) <-> 2 H(+) + NADH(2-) + octanoate in the intracellular. MNXR20704_i (EC 1.2.1.3), encoded by MetaCyc_GH64_3699_MONOMER or MetaCyc_GH64_3984_MONOMER or MetaCyc_GH64_1207_MONOMER.
- D-threo-isocitrate(3-) + NAD(+) <-> NADH(2-) + CO(2) + 2-oxoglutarate in the intracellular. MNXR3068_i (EC 1.1.1.286, 1.1.1.41), encoded by MetaCyc_GH64_1041_MONOMER.
- D-threo-isocitrate(3-) + NADP(+) <-> CO(2) + 2-oxoglutarate + NADPH in the intracellular. MNXR3069_i (EC 1.1.1.42), encoded by MetaCyc_GH64_1041_MONOMER.
- NADH(2-) + 3-ammonio-2-oxopropyl phosphate(1-) + CO(2) <-> 4-(phosphonooxy)-L-threonine + NAD(+) in the intracellular. 4-(phosphonooxy)threonine:NAD oxidoreductase (EC 1.1.1.262), encoded by MetaCyc_GH64_353_MONOMER.
- H(+) + NADH(2-) + oxalatosuccinate(3-) <-> D-threo-isocitrate(3-) + NAD(+) in the intracellular. MNXR5767_i (EC 1.1.1.-, 1.1.1.41), encoded by MetaCyc_GH64_1041_MONOMER.
- H2O + cis-aconitate(3-) <-> D-threo-isocitrate(3-) in the intracellular. MNXR444_i (EC 4.2.1.3), encoded by MetaCyc_GH64_1315_MONOMER.
- citrate <-> D-threo-isocitrate(3-) in the intracellular. RXN-14047, encoded by MetaCyc_GH64_1315_MONOMER or MetaCyc_GH64_2481_MONOMER.
- H(+) + oxalatosuccinate(3-) + NADPH <-> D-threo-isocitrate(3-) + NADP(+) in the intracellular. MNXR5632_i (EC 1.1.1.-, 1.1.1.42), encoded by MetaCyc_GH64_1041_MONOMER.
- H(+) + benzoyl-CoA + dioxygen + NADPH <-> 3-hydroxybenzoyl-CoA(4-) + H2O + NADP(+) in the intracellular. benzoyl-CoA,NADPH:oxygen oxidoreductase (3-hydroxylating) (EC 1.14.13.58), no gene assigned.
- H(+) + 3-hydroxybenzoyl-CoA(4-) + dioxygen <-> CoA + 2,5-dihydroxybenzoate in the intracellular. MNXR20711_i, no gene assigned.
- H(+) + H(+) + apo-4'-lycopenoate + NADPH <-> apo-4'-lycopenal + H2O + NADP(+) in the intracellular. MNXR62516_i (EC 1.2.1.-), encoded by MetaCyc_GH64_3699_MONOMER or MetaCyc_GH64_3984_MONOMER or MetaCyc_GH64_1207_MONOMER.
- glycolaldehyde + H(+) + NADPH <-> ethylene glycol + NADP(+) in the intracellular. RXN-14023, encoded by MetaCyc_GH64_3699_MONOMER or MetaCyc_GH64_3984_MONOMER or MetaCyc_GH64_1207_MONOMER.
- H(+) + NADP(+) + a trans-3-enoyl-CoA <-> a 2-trans-4-cis-dienoyl-CoA + NADPH in the intracellular. MNXR22954_i (EC 1.3.1.34), encoded by MetaCyc_GH64_908_MONOMER.
- (4S)-4-hydroxy-2,3,4,5-tetrahydro-(2S)-dipicolinate + NADPH + H(+) <-> (S)-2,3,4,5-tetrahydrodipicolinate(2-) + NADP(+) + H2O in the intracellular. RXN-14014, encoded by MetaCyc_GH64_442_MONOMER.
- H2O + (S)-2,3,4,5-tetrahydrodipicolinate(2-) + succinyl-CoA <-> CoA + L-2-succinylamino-6-oxoheptanedioate(3-) in the intracellular. MNXR64196_i (EC 2.3.1.117), encoded by MetaCyc_GH64_640_MONOMER.
- diphosphate(3-) + AMP + octanoyl-CoA(4-) <-> CoA + ATP + octanoate in the intracellular. MNXR2041_i (EC 6.2.1.2, 6.2.1.3), encoded by MetaCyc_GH64_3828_MONOMER or MetaCyc_GH64_4374_MONOMER or MetaCyc_GH64_369_MONOMER or MetaCyc_GH64_754_MONOMER or MetaCyc_GH64_1317_MONOMER or MetaCyc_GH64_2182_MONOMER or MetaCyc_GH64_2409_MONOMER.
- Ubiquinone-8 + sn-glycerol 3-phosphate(2-) <-> ubiquinol-8 + glycerone phosphate in the intracellular. MNXR55516_i (EC 1.1.5.3, 1.1.99.5), encoded by MetaCyc_GH64_3198_MONOMER.
- hexadecanedioyl-CoA: C37H60N7O19P3S + sn-glycerol 3-phosphate(2-) <-> CoA + 1-C16:0-DCA-2-LPA: C19H35O9P in the intracellular. RXN-13805, encoded by MetaCyc_GH64_385_MONOMER or MetaCyc_GH64_991_MONOMER or MetaCyc_GH64_2948_MONOMER.
- H2O + glycerol 1-phosphodiester <-> H(+) + sn-glycerol 3-phosphate(2-) + a primary alcohol in the intracellular. Glycerophosphodiester glycerophosphohydrolase (EC 3.1.4.46), encoded by MetaCyc_GH64_4294_MONOMER or MetaCyc_GH64_4359_MONOMER or MetaCyc_GH64_1580_MONOMER.
- H2O + an oxidized flavoprotein + a primary alcohol <-> a reduced flavoprotein + A + dioxygen in the intracellular. alkane,reduced-flavoprotein:oxygen oxidoreductase (RH-hydroxylating) (EC 1.14.14.1), encoded by MetaCyc_GH64_1858_MONOMER.
- A + alpha-D-mannose <-> H2O + alpha-D-mannoside in the intracellular. MNXR61702_i (EC 3.2.1.24), encoded by MetaCyc_GH64_3688_MONOMER.
- an N-acetyl-β-D-hexosaminide + H2O <-> an N-acetyl-β-D-hexosamine + A in the intracellular. MNXR61712_i (EC 3.2.1.52), encoded by MetaCyc_GH64_3127_MONOMER or MetaCyc_GH64_527_MONOMER or MetaCyc_GH64_2472_MONOMER.
- 2 H(+) + 2 superoxide <-> hydrogen peroxide + dioxygen in the intracellular. superoxide:superoxide oxidoreductase (EC 1.15.1.1), encoded by MetaCyc_GH64_931_MONOMER or MetaCyc_GH64_2865_MONOMER.
- 2 Fe(2+) + 2 dioxygen <-> 2 Fe(3+) + 2 superoxide in the intracellular. MNXR22215_i, no gene assigned.
- H(+) + Fe(2+) + hydrogen peroxide <-> Fe(3+) + H2O + hydroxyl in the intracellular. MNXR62621_i, no gene assigned.
- H(+) + 8-oxo-dGTP <-> dGTP(3-) + hydroxyl in the intracellular. MNXR62372_i, no gene assigned.
- H(+) + 8-oxo-GTP <-> GTP + hydroxyl in the intracellular. MNXR62371_i, no gene assigned.
- a primary alcohol + phosphate <-> phosphate monoester (0) + H2O in the intracellular. phosphate-monoester phosphohydrolase (EC 3.1.3.1, 3.1.3.2), encoded by MetaCyc_GH64_3950_MONOMER or MetaCyc_GH64_894_MONOMER.
- sn-glycerol 1-phosphate(2-) + a diacylglycerol prolipoprotein <-> a prolipoprotein + sn-glycerol 3-phosphate(2-) in the intracellular. MNXR63856_i, encoded by MetaCyc_GH64_507_MONOMER.
- 2 H(+) + 2 a reduced cytochrome c-553 + pyruvate <-> 2 an oxidized cytochrome c-553 + (R)-lactate in the intracellular. MNXR61446_i (EC 1.1.2.5), encoded by MetaCyc_GH64_3235_MONOMER.
- D-alanine zwitterion + UDP-N-acetylmuramoyl-L-alanyl-D-glutamyl-meso-2,6-diaminoheptanedioate-D-alanine(4-) <-> UDP-N-acetylmuramoyl-L-alanyl-D-glutamyl-6-carboxy-L-lysyl-D-alanyl-D-alanine + H2O in the intracellular. UDP-N-acetylmuramoyl-L-alanyl-D-glutamyl-6-carboxy-L-lysyl-D-alanyl-D-alanine carboxypeptidase (EC 3.4.17.8), encoded by MetaCyc_GH64_3632_MONOMER or MetaCyc_GH64_2263_MONOMER or MetaCyc_GH64_2454_MONOMER.
- UDP-N-acetylmuramoyl-L-alanyl-D-glutamyl-6-carboxy-L-lysyl-D-alanyl-D-alanine + trans,octacis-decaprenyl phosphate <-> N-acetylmuramoyl-pentapeptide-diphospho-decaprenol + UMP(2-) in the intracellular. MNXR62269_i (EC 2.7.8.-), encoded by MetaCyc_GH64_429_MONOMER.
- H(+) + N-acetylglucosamine--N-acetylmuramyl-(pentapeptide) pyrophosphoryl-decaprenol + UDP <-> N-acetylmuramoyl-pentapeptide-diphospho-decaprenol + UDP-N-acetyl-alpha-D-glucosamine(2-) in the intracellular. MNXR62270_i (EC 2.4.1.227), encoded by MetaCyc_GH64_432_MONOMER.
- H(+) + UDP + N-acetyl-β-D-glucosaminyl-1,6-β-D-galactosyl-1,4-N-acetyl-D-glucosaminyl-[glycoprotein] <-> UDP-N-acetyl-alpha-D-glucosamine(2-) + β-D-galactosyl-1,4-N-acetyl-β-D-glucosaminyl-[glycoprotein] in the intracellular. MNXR61538_i (EC 2.4.1.150), encoded by MetaCyc_GH64_4322_MONOMER.
- UDP-N-acetyl-alpha-D-glucosamine(2-) + an (3R)-3-hydroxymyristoyl-[acp] <-> UDP-3-O-[(3R)-3-hydroxytetradecanoyl]-N-acetyl-alpha-D-glucosamine + holo-[acyl-carrier protein] in the intracellular. MNXR38095_i (EC 2.3.1.129), encoded by MetaCyc_GH64_2300_MONOMER.
- 1-palmitoyl-sn-glycerol 3-phosphate + a palmitoyl-[acp] <-> dipalmitoyl phosphatidate + holo-[acyl-carrier protein] in the intracellular. MNXR38007_i (EC 2.3.1.51), no gene assigned.
- H(+) + UDP-2,3-bis(3-hydroxytetradecanoyl)-D-glucosamine(2-) + holo-[acyl-carrier protein] <-> UDP-3-O-[(3R)-3-hydroxytetradecanoyl]-D-glucosamine(1-) + an (3R)-3-hydroxymyristoyl-[acp] in the intracellular. MNXR38093_i (EC 2.3.1.191), encoded by MetaCyc_GH64_2302_MONOMER or MetaCyc_GH64_2547_MONOMER.
- H2O + a trans tetradec-2-enoyl-[acp] <-> an (3R)-3-hydroxymyristoyl-[acp] in the intracellular. MNXR23879_i (EC 4.2.1.59), encoded by MetaCyc_GH64_745_MONOMER or MetaCyc_GH64_753_MONOMER or MetaCyc_GH64_2301_MONOMER.
- intracellular S0 + holo-[acyl-carrier protein] <-> a perthiol + intracellular S0 in the intracellular. MNXR37479_i, no gene assigned.
- a DsrEFH complex + a perthiol <-> [DsrEFH complex] persulfide + holo-[acyl-carrier protein] in the intracellular. MNXR37480_i, no gene assigned.
- a DsrEFH complex + [DsrC] persulfide <-> [DsrEFH complex] persulfide + a DsrC sulfur carrier protein in the intracellular. MNXR21810_i, no gene assigned.
- a DsrC protein with an intramolecular disulfide bond <-> a DsrC sulfur carrier protein in the intracellular. MNXR21792_i, no gene assigned.
- 3 H2O + [DsrC] persulfide <-> HSO(3)(-) + a DsrC sulfur carrier protein in the intracellular. MNXR21790_i (EC 1.8.99.1), encoded by MetaCyc_GH64_288_MONOMER or MetaCyc_GH64_289_MONOMER.
- H(+) + HSO(3)(-) <-> HSO(3)(-) in the intracellular. MNXR23192_i, no gene assigned.
- 3 H2O + [DsrC] persulfide <-> HSO(3)(-) + a DsrC protein with an intramolecular disulfide bond in the intracellular. MNXR21811_i (EC 1.8.99.1), encoded by MetaCyc_GH64_288_MONOMER or MetaCyc_GH64_289_MONOMER.
- a DsrC protein with an intramolecular disulfide bond + hydrogen sulfide <-> [DsrC] persulfide in the intracellular. MNXR37478_i, no gene assigned.
- H(+) + N-acetylmuramoyl-L-alanyl-D-glutamyl-L-lysyl-D-alanine-diphosphoundecaprenyl-N-acetylglucosamine + UDP <-> N-acetylmuramoyl-L-alanyl-γ-D-glutamyl-L-lysyl- D-alanyl-diphosphoundecaprenol + UDP-N-acetyl-alpha-D-glucosamine(2-) in the intracellular. MNXR62354_i (EC 2.4.1.227), encoded by MetaCyc_GH64_432_MONOMER.
- ditrans,octacis-undecaprenyl phosphate + UDP-N-acetylmuramoyl-L-alanyl-γ-D-glutamyl-L-lysyl-D-alanine <-> N-acetylmuramoyl-L-alanyl-γ-D-glutamyl-L-lysyl- D-alanyl-diphosphoundecaprenol + UMP(2-) in the intracellular. MNXR37391_i (EC 2.7.8.13), encoded by MetaCyc_GH64_429_MONOMER.
- H(+) + 2 H(+) + UMP(2-) + 2 phosphate <-> UTP (3-) + 2 H2O in the intracellular. MNXR14429_i (EC 3.1.3.2, 3.6.1.29, 3.6.1.5), no gene assigned.
- diphosphate(3-) + a uridylylated PII protein <-> a PII protein + UTP (3-) in the intracellular. MNXR24870_i (EC 2.7.7.59), encoded by MetaCyc_GH64_2314_MONOMER.
- UMP(2-) + H2O <-> uridine + phosphate in the intracellular. RXN-14025, encoded by MetaCyc_GH64_730_MONOMER or MetaCyc_GH64_3862_MONOMER.
- H2O + UDP-sugar <-> 2 H(+) + alpha-D-hexose 1-phosphate(2-) + UMP(2-) in the intracellular. MNXR64216_i (EC 3.6.1.45), encoded by MetaCyc_GH64_730_MONOMER.
- UDP-N-acetylmuramoyl-L-alanyl-gamma-D-glutamyl-L-lysyl-D-alanyl-D-alanine(3-) + ditrans,octacis-undecaprenyl phosphate <-> undecaprenyldiphosphonato-N-acetylmuramoyl-L-alanyl-D-gamma-glutamyl-L-lysyl-D-alanyl-D-alanine + UMP(2-) in the intracellular. MNXR36198_i (EC 2.7.8.13), encoded by MetaCyc_GH64_429_MONOMER.
- H(+) + a peptidoglycan with D,D cross-link (S. aureus) + 4 D-alanine zwitterion + Undecaprenyl diphosphate <-> 2 a peptidoglycan dimer (S. aureus) + 3 H2O in the intracellular. MNXR62278_i (EC 3.4.16.4), encoded by MetaCyc_GH64_3632_MONOMER or MetaCyc_GH64_2263_MONOMER or MetaCyc_GH64_2454_MONOMER.
- a peptidoglycan dimer (meso-diaminopimelate containing) + 2 H2O <-> a peptidoglycan with D,D cross-links (meso-diaminopimelate containing) + 2 D-alanine zwitterion + Undecaprenyl diphosphate in the intracellular. MNXR62348_i (EC 3.4.16.4), encoded by MetaCyc_GH64_3632_MONOMER or MetaCyc_GH64_2263_MONOMER or MetaCyc_GH64_2454_MONOMER.
- H(+) + a peptidoglycan with D,D cross-link (E. faecium) + 4 D-alanine zwitterion + Undecaprenyl diphosphate <-> 2 a peptidoglycan dimer (E. faeciums) + 3 H2O in the intracellular. MNXR62358_i (EC 3.4.16.4), encoded by MetaCyc_GH64_3632_MONOMER or MetaCyc_GH64_2263_MONOMER or MetaCyc_GH64_2454_MONOMER.
- D-alanine zwitterion + a N-acetylglucosamine--N-acetylmuramyl-(tetrapeptide) pyrophosphoryl-undecaprenol <-> a lipid II + H2O in the intracellular. MNXR19851_i (EC 3.4.16.4), encoded by MetaCyc_GH64_3632_MONOMER or MetaCyc_GH64_2263_MONOMER or MetaCyc_GH64_2454_MONOMER.
- D-alanine zwitterion + UDP-N-acetylmuramoyl-L-alanyl-γ-D-glutamyl-L-lysyl-D-alanine <-> UDP-N-acetylmuramoyl-L-alanyl-gamma-D-glutamyl-L-lysyl-D-alanyl-D-alanine(3-) + H2O in the intracellular. MNXR35070_i (EC 3.4.17.14), encoded by MetaCyc_GH64_3632_MONOMER or MetaCyc_GH64_2263_MONOMER or MetaCyc_GH64_2454_MONOMER.
- H(+) + UDP-N-acetylmuramoyl-L-alanyl-gamma-D-glutamyl-L-lysyl-D-alanyl-D-alanine(3-) + ADP + phosphate <-> ATP + D-alanyl-D-alanine + UDP-N-acetylmuramoyl-L-alanyl-D-gamma-glutamyl-L-lysine(3-) in the intracellular. MNXR26369_i (EC 6.3.2.10), encoded by MetaCyc_GH64_428_MONOMER.
- 4 H2O + 2 a peptidoglycan dimer (mycobacteria) <-> H(+) + a peptidoglycan with D,D cross-links (mycobacteria) + 4 D-alanine zwitterion + ω, mono-trans,octa-cis-decaprenyl diphosphate in the intracellular. MNXR21182_i, no gene assigned.
- H(+) + ω, mono-trans,octa-cis-decaprenyl diphosphate + a peptidoglycan dimer (mycobacteria) <-> 2 N-acetylglucosamine--N-acetylmuramyl-(pentapeptide) pyrophosphoryl-decaprenol in the intracellular. MNXR21372_i (EC 2.4.1.-), no gene assigned.
- 4 H2O + 2 a peptidoglycan dimer (mycobacteria) <-> H(+) + a peptidoglycan with L,D cross-links (mycobacteria) + 4 D-alanine zwitterion + ω, mono-trans,octa-cis-decaprenyl diphosphate in the intracellular. MNXR21181_i, no gene assigned.
- H(+) + a peptidoglycan dimer (meso-diaminopimelate containing) + Undecaprenyl diphosphate <-> 2 N-acetylmuramoyl-L-alanyl-D-glutamyl-meso-2,6-diaminopimelyl-D-alanyl-D-alanine-diphosphoundecaprenyl-N-acetylglucosamine in the intracellular. MNXR63920_i (EC 2.4.1.129), no gene assigned.
- undecaprenyldiphosphonato-N-acetyl-(N-acetylglucosaminyl)muramoyl-L-alanyl-gamma-D-glutamyl-L-lysyl-D-alanyl-D-alanine + peptidoglycan <-> peptidoglycan + Undecaprenyl diphosphate in the intracellular. MNXR61525_i (EC 2.4.1.129), encoded by MetaCyc_GH64_426_MONOMER.
- H2O + peptidoglycan <-> N-acetylmuramate + a peptide in the intracellular. MNXR61806_i (EC 3.4.24.32, 3.5.1.28), encoded by MetaCyc_GH64_256_MONOMER.
- protein polypeptide chain <-> a peptide in the intracellular. MNXR61742_i (EC 3.4.11.15, 3.4.11.20, 3.4.11.21, 3.4.11.3, 3.4.11.6, 3.4.18.1, 3.4.21.-, 3.4.21.1, 3.4.21.10, 3.4.21.100, 3.4.21.102, 3.4.21.103, 3.4.21.106, 3.4.21.107, 3.4.21.108, 3.4.21.109, 3.4.21.112, 3.4.21.117, 3.4.21.118, 3.4.21.12, 3.4.21.19, 3.4.21.2, 3.4.21.20, 3.4.21.25, 3.4.21.26, 3.4.21.3, 3.4.21.34, 3.4.21.35, 3.4.21.36, 3.4.21.37, 3.4.21.39, 3.4.21.4, 3.4.21.48, 3.4.21.49, 3.4.21.50, 3.4.21.53, 3.4.21.57, 3.4.21.59, 3.4.21.61, 3.4.21.62, 3.4.21.63, 3.4.21.64, 3.4.21.65, 3.4.21.66, 3.4.21.67, 3.4.21.70, 3.4.21.71, 3.4.21.76, 3.4.21.78, 3.4.21.79, 3.4.21.80, 3.4.21.81, 3.4.21.82, 3.4.21.90, 3.4.21.91, 3.4.21.92, 3.4.21.93, 3.4.21.94, 3.4.21.96, 3.4.21.97, 3.4.21.99, 3.4.22.1, 3.4.22.10, 3.4.22.15, 3.4.22.16, 3.4.22.2, 3.4.22.25, 3.4.22.27, 3.4.22.3, 3.4.22.30, 3.4.22.31, 3.4.22.32, 3.4.22.33, 3.4.22.34, 3.4.22.35, 3.4.22.37, 3.4.22.38, 3.4.22.39, 3.4.22.41, 3.4.22.42, 3.4.22.43, 3.4.22.44, 3.4.22.46, 3.4.22.47, 3.4.22.48, 3.4.22.50, 3.4.22.51, 3.4.22.52, 3.4.22.6, 3.4.22.67, 3.4.22.7, 3.4.22.8, 3.4.23.1, 3.4.23.12, 3.4.23.16, 3.4.23.18, 3.4.23.19, 3.4.23.2, 3.4.23.20, 3.4.23.21, 3.4.23.22, 3.4.23.23, 3.4.23.24, 3.4.23.25, 3.4.23.26, 3.4.23.28, 3.4.23.29, 3.4.23.3, 3.4.23.30, 3.4.23.31, 3.4.23.32, 3.4.23.34, 3.4.23.40, 3.4.23.41, 3.4.23.42, 3.4.23.44, 3.4.23.47, 3.4.23.49, 3.4.23.5, 3.4.24.1, 3.4.24.11, 3.4.24.12, 3.4.24.15, 3.4.24.17, 3.4.24.18, 3.4.24.20, 3.4.24.21, 3.4.24.22, 3.4.24.23, 3.4.24.24, 3.4.24.25, 3.4.24.26, 3.4.24.27, 3.4.24.28, 3.4.24.29, 3.4.24.30, 3.4.24.31, 3.4.24.33, 3.4.24.34, 3.4.24.35, 3.4.24.36, 3.4.24.37, 3.4.24.38, 3.4.24.39, 3.4.24.40, 3.4.24.41, 3.4.24.42, 3.4.24.43, 3.4.24.44, 3.4.24.45, 3.4.24.46, 3.4.24.47, 3.4.24.48, 3.4.24.49, 3.4.24.50, 3.4.24.51, 3.4.24.52, 3.4.24.53, 3.4.24.54, 3.4.24.6, 3.4.24.60, 3.4.24.61, 3.4.24.62, 3.4.24.63, 3.4.24.65, 3.4.24.66, 3.4.24.67, 3.4.24.69, 3.4.24.72, 3.4.24.73, 3.4.24.74, 3.4.24.78, 3.4.24.81, 3.4.24.83, 3.4.24.85, 3.4.25.1, 5.3.4.1), encoded by MetaCyc_GH64_4466_MONOMER or MetaCyc_GH64_407_MONOMER or MetaCyc_GH64_408_MONOMER or MetaCyc_GH64_552_MONOMER or MetaCyc_GH64_850_MONOMER or MetaCyc_GH64_907_MONOMER or MetaCyc_GH64_1014_MONOMER or MetaCyc_GH64_2433_MONOMER or MetaCyc_GH64_2524_MONOMER or MetaCyc_GH64_1400_MONOMER or MetaCyc_GH64_1237_MONOMER.
- L-proline + a peptide <-> a L-prolyl peptide + H2O in the intracellular. MNXR61747_i (EC 3.4.11.5), encoded by MetaCyc_GH64_3979_MONOMER.
- H2O + a peptide <-> an L-amino acid + a peptide in the intracellular. MNXR61739_i (EC 3.4.11.1, 3.4.11.14, 3.4.11.16, 3.4.11.9, 3.4.16.5, 3.4.17.1, 3.4.17.18, 3.4.17.19), encoded by MetaCyc_GH64_588_MONOMER or MetaCyc_GH64_1389_MONOMER or MetaCyc_GH64_3023_MONOMER.
- H2O + tripeptide <-> an L-amino acid + dipeptide in the intracellular. MNXR61746_i (EC 3.4.11.4), encoded by MetaCyc_GH64_4226_MONOMER.
- H2O + protein polypeptide chain <-> an L-amino acid + a peptide in the intracellular. MNXR61741_i (EC 3.4.11.-, 3.4.11.13, 3.4.11.22, 3.4.11.23), encoded by MetaCyc_GH64_588_MONOMER or MetaCyc_GH64_1389_MONOMER or MetaCyc_GH64_3023_MONOMER.
- 5-L-glutamyl amino acid + a peptide <-> a (5-L-glutamyl)-L-peptide + an L-amino acid in the intracellular. MNXR61958_i (EC 2.3.2.2), encoded by MetaCyc_GH64_3012_MONOMER.
- H2O + a peptide with a leader sequence <-> a leader sequence + a peptide in the intracellular. MNXR61786_i (EC 3.4.21.89), encoded by MetaCyc_GH64_2578_MONOMER.